A KEGG organism pathway
Organism: Tannerella serpentiformis (Prokaryotes > Bacteria > Bacteroidota > Tannerella)
Genes are placed on KEGG's reference pathway by orthology. The organism may not use every step.
Only part of this genome's gene assignments is listed here.

## Reaction sequence 1
1) D-Glucose 1-phosphate => dTDP-glucose. dTTP + D-Glucose 1-phosphate <=> Diphosphate + dTDP-glucose (R02328, EC 2.7.7.24). Catalysed by glucose-1-phosphate thymidylyltransferase: rfbA (BCB71_07670).
2) dTDP-glucose => dTDP-4-oxo-6-deoxy-D-glucose. dTDP-glucose <=> dTDP-4-oxo-6-deoxy-D-glucose + H2O (R06513, EC 4.2.1.46). Catalysed by dTDP-glucose 4,6-dehydratase: rfbB (BCB71_03255).
3) dTDP-4-oxo-6-deoxy-D-glucose <=> dTDP-4-dehydro-beta-L-rhamnose (R06514, EC 5.1.3.13). Catalysed by dTDP-4-dehydrorhamnose 3,5-epimerase: rfbC (BCB71_03250).
4) dTDP-4-dehydro-beta-L-rhamnose => dTDP-L-rhamnose. dTDP-L-rhamnose + NADP+ <=> dTDP-4-dehydro-beta-L-rhamnose + NADPH + H+ (R02777, EC 1.1.1.133). Catalysed by dTDP-4-dehydrorhamnose reductase: rfbD (BCB71_03555).

## Reaction sequence 2 (genes listed for only part of it)
1) D-Ribulose 5-phosphate => D-Arabinose 5-phosphate. Reaction R01530.
2) D-Arabinose 5-phosphate => 3-Deoxy-D-manno-octulosonate 8-phosphate. 3-Deoxy-D-manno-octulosonate 8-phosphate + Orthophosphate <=> Phosphoenolpyruvate + D-Arabinose 5-phosphate + H2O (R03254, EC 2.5.1.55). Catalysed by 2-dehydro-3-deoxyphosphooctonate aldolase (KDO 8-P synthase): kdsA (BCB71_08675).
3) 3-Deoxy-D-manno-octulosonate 8-phosphate => 3-Deoxy-D-manno-octulosonate. Reaction R03350.
4) 3-Deoxy-D-manno-octulosonate => CMP-3-deoxy-D-manno-octulosonate. CTP + 3-Deoxy-D-manno-octulosonate <=> Diphosphate + CMP-3-deoxy-D-manno-octulosonate (R03351, EC 2.7.7.38). Catalysed by 3-deoxy-manno-octulosonate cytidylyltransferase (CMP-KDO synthetase): kdsB (BCB71_10385).

## Further reactions
- UDP-N-acetyl-alpha-D-glucosamine => UDP-N-acetyl-3-(1-carboxyvinyl)-D-glucosamine. Phosphoenolpyruvate + UDP-N-acetyl-alpha-D-glucosamine <=> UDP-N-acetyl-3-(1-carboxyvinyl)-D-glucosamine + Orthophosphate (R00660, EC 2.5.1.7). Catalysed by UDP-N-acetylglucosamine 1-carboxyvinyltransferase: murA (BCB71_02510).
- UDP-N-acetyl-3-(1-carboxyvinyl)-D-glucosamine => UDP-N-acetylmuramate. UDP-N-acetylmuramate + NAD+ <=> UDP-N-acetyl-3-(1-carboxyvinyl)-D-glucosamine + NADH + H+ (R03191, EC 1.3.1.98). Catalysed by UDP-N-acetylmuramate dehydrogenase: BCB71_08115.
- UDP-N-acetyl-3-(1-carboxyvinyl)-D-glucosamine => UDP-N-acetylmuramate. UDP-N-acetylmuramate + NADP+ <=> UDP-N-acetyl-3-(1-carboxyvinyl)-D-glucosamine + NADPH + H+ (R03192, EC 1.3.1.98). Catalysed by UDP-N-acetylmuramate dehydrogenase: BCB71_08115.
- UDP-2,3-diacetamido-2,3-dideoxy-alpha-D-glucuronate <=> UDP-2,3-diacetamido-2,3-dideoxy-alpha-D-mannuronate (R09600, EC 5.1.3.23). Catalysed by UDP-GlcNAc3NAcA epimerase: BCB71_09295.
- D-Mannose 6-phosphate <=> D-Mannose 1-phosphate (R01818, EC 5.4.2.8). Catalysed by phosphomannomutase: glmM (BCB71_04695).
- GDP-mannose => GDP-4-dehydro-6-deoxy-D-mannose. GDP-mannose <=> GDP-4-dehydro-6-deoxy-D-mannose + H2O (R00888, EC 4.2.1.47). Catalysed by GDPmannose 4,6-dehydratase: gmd (BCB71_06850).
- UDP-glucose <=> UDP-alpha-D-galactose (R00291, EC 5.1.3.2). Catalysed by UDP-glucose 4-epimerase: galE (BCB71_11030).
- D-Fructose => D-Fructose 6-phosphate. ATP + D-Fructose <=> ADP + D-Fructose 6-phosphate (R00760, EC 2.7.1.4). Catalysed by fructokinase: BCB71_00350.

This pathway is Biosynthesis of nucleotide sugars - Tannerella serpentiformis.
KEGG pathway toh01250
Class: Pathway map

## Modules complete in this genome
- CMP-KDO biosynthesis, ribulose-5P => CMP-KDO (M00063)
- dTDP-L-Rha biosynthesis, Glc-1P => dTDP-L-Rha (M00793)
- UDP-ManNAc3NAcA biosynthesis, UDP-GlcNAc => UDP-ManNAc3NAcA (M01035)
- GDP-Man biosynthesis, Fru-6P => GDP-Man (M01000)
